Polyketide sugar unit biosynthesis in Burkholderia pseudomallei BPC006
Subsystem of Path2Models BMID000000142601, a genome-scale metabolic model of Burkholderia pseudomallei BPC006. It holds 4 reactions and 5 genes.
The model assigns no subsystems; reactions are grouped by the KEGG pathway of their KEGG reaction, so a group may be only a fragment of its pathway. Arrows are two-way because the pipeline did not curate directions.

reaction | equation | compartment | EC | gene rule | PMID
MNXR19172_i: dTDP-6-deoxy-L-talose:NADP+ 4-oxidoreductase | H(+) + dTDP-4-dehydro-6-deoxy-L-mannose(2-) + NADPH ⇌ NADP(+) + dTDP-6-deoxy-beta-L-mannose | intracellular | 1.1.1.133, 1.1.1.134 | BPC006_I3182 | -
MNXR20325_i: dTDP-4-dehydro-6-deoxy-D-glucose 3,5-epimerase | dTDP-4-dehydro-6-deoxy-L-mannose(2-) ⇌ dTDP-4-dehydro-6-deoxy-alpha-D-glucose | intracellular | 5.1.3.13 | BPC006_I3183 | -
MNXR5009_i: dTDPglucose 4,6-hydro-lyase | H2O + dTDP-4-dehydro-6-deoxy-alpha-D-glucose ⇌ dTDP-alpha-D-glucose | intracellular | 4.2.1.46 | BPC006_I3185 or BPC006_II2979 | -
MNXR31449_i: dTTP:alpha-D-glucose-1-phosphate thymidylyltransferase | H(+) + diphosphate(3-) + dTDP-alpha-D-glucose ⇌ H(+) + dTTP(3-) + alpha-D-glucose 1-phosphate(2-) | intracellular | 2.7.7.24, 2.7.7.33 | BPC006_I3184 | -